AGORA2 Escherichia coli O104 H4 str Ec11 6006: Glycerophospholipid metabolism (part 2 of 2)
Organism: Escherichia coli O104 H4 str Ec11 6006
205 reactions and 76 genes.

104. anteisoheptadecanoyl-phosphatidylserine decarboxylase, EC 4.1.1.65
   H+ + Phosphatidylserine (14-methyl-hexadecanoyl, anteiso-C17) → CO2 + Phosphatidylethanolamine (14-methyl-hexadecanoyl, anteiso-C17)  (cytosol)
   Genes: BAE67_RS13475

105. isotetradecanoyl-glycerol-3-phosphate O-acyltransferase, EC 2.3.1.15
   Glycerol 3-phosphate + H+ + fa1coa,Iso-C14:0 CoA Isotetradecanoyl-CoA → 1-isotetradecanoyl-sn-glycerol 3-phosphate (12-methyl-tridecanoyl, iso-C14) + CoA  (cytosol)
   Genes: (WP_001272796.1 or BAE67_RS12675) or (BAE67_RS07160 and BAE67_RS21560)

106. isotetradecanoyl-1-acylglycerol-3-phosphate O-acyltransferase, EC 2.3.1.51
   1-isotetradecanoyl-sn-glycerol 3-phosphate (12-methyl-tridecanoyl, iso-C14) + fa1coa,Iso-C14:0 CoA Isotetradecanoyl-CoA → CoA + H+ + 1,2-diisotetradecanoyl-sn-glycerol 3-phosphate (12-methyl-tridecanoyl, iso-C14)  (cytosol)
   Genes: BAE67_RS06960 or WP_000965703.1

107. isotetradecanoyl-phosphatidate cytidylyltransferase, EC 2.7.7.41
   CTP + H+ + 1,2-diisotetradecanoyl-sn-glycerol 3-phosphate (12-methyl-tridecanoyl, iso-C14) → CDP-1,2-diisotetradecanoylglycerol (12-methyl-tridecanoyl, iso-C14) + Diphosphate  (cytosol)
   Genes: BAE67_RS23290 or WP_000922446.1 or BAE67_RS15730

108. isotetradecanoyl-CDPdiacylglycerolsn-glycerol-3-phosphate 3-phosphatidyltransferase, EC 2.7.8.5
   CDP-1,2-diisotetradecanoylglycerol (12-methyl-tridecanoyl, iso-C14) + Glycerol 3-phosphate → CMP + H+ + Phosphatidylglycerophosphate (12-methyltridecanoyl, iso-C14)  (cytosol)
   Genes: BAE67_RS23285 or WP_001160187.1 or BAE67_RS00540

109. isotetradecanoyl-Phosphatidylglycerophosphate phosphohydrolase, EC 3.1.3.27
   H2O + Phosphatidylglycerophosphate (12-methyltridecanoyl, iso-C14) → Phosphatidylglycerol (12-methyltridecanoyl, iso-C14) + phosphate  (cytosol)
   Genes: (BAE67_RS17045 or WP_000154044.1) or (BAE67_RS22775 or WP_001256538.1)

110. isotetradecanoyl-CDPdiacylglycerol-serine O-phosphatidyltransferase, EC 2.7.8.8
   CDP-1,2-diisotetradecanoylglycerol (12-methyl-tridecanoyl, iso-C14) + L-serine → CMP + H+ + Phosphatidylserine (12-methyl-tridecanoyl, iso-C14)  (cytosol)
   Genes: BAE67_RS04255

111. isotetradecanoyl-phosphatidylserine decarboxylase, EC 4.1.1.65
   H+ + Phosphatidylserine (12-methyl-tridecanoyl, iso-C14) → CO2 + Phosphatidylethanolamine (12-methyl-tridecanoyl, iso-C14)  (cytosol)
   Genes: BAE67_RS13475

112. isopentadecanoyl-glycerol-3-phosphate O-acyltransferase, EC 2.3.1.15
   Glycerol 3-phosphate + H+ + fa3coa,Iso-C15:0 CoA Isopentadecanoyl-CoA → 1-isopentadecanoyl-sn-glycerol 3-phosphate (13-methyl-tetradecanoyl, iso-C15) + CoA  (cytosol)
   Genes: (WP_001272796.1 or BAE67_RS12675) or (BAE67_RS21560 and BAE67_RS07160)

113. isopentadecanoyl-1-acylglycerol-3-phosphate O-acyltransferase, EC 2.3.1.51
   1-isopentadecanoyl-sn-glycerol 3-phosphate (13-methyl-tetradecanoyl, iso-C15) + fa3coa,Iso-C15:0 CoA Isopentadecanoyl-CoA → CoA + H+ + 1,2-diisopentadecanoyl-sn-glycerol 3-phosphate (13-methyl-tetradecanoyl, iso-C15)  (cytosol)
   Genes: BAE67_RS06960 or WP_000965703.1

114. isopentadecanoyl-phosphatidate cytidylyltransferase, EC 2.7.7.41
   CTP + H+ + 1,2-diisopentadecanoyl-sn-glycerol 3-phosphate (13-methyl-tetradecanoyl, iso-C15) → CDP-1,2-diisopentadecanoylglycerol (13-methyl-tetradecanoyl, iso-C15) + Diphosphate  (cytosol)
   Genes: BAE67_RS15730 or WP_000922446.1 or BAE67_RS23290

115. isopentadecanoyl-CDPdiacylglycerolsn-glycerol-3-phosphate 3-phosphatidyltransferase, EC 2.7.8.5
   CDP-1,2-diisopentadecanoylglycerol (13-methyl-tetradecanoyl, iso-C15) + Glycerol 3-phosphate → CMP + H+ + Phosphatidylglycerophosphate (13-methyltetradecanoyl, iso-C15)  (cytosol)
   Genes: BAE67_RS23285 or BAE67_RS00540 or WP_001160187.1

116. isopentadecanoyl-Phosphatidylglycerophosphate phosphohydrolase, EC 3.1.3.27
   H2O + Phosphatidylglycerophosphate (13-methyltetradecanoyl, iso-C15) → Phosphatidylglycerol (13-methyltetradecanoyl, iso-C15) + phosphate  (cytosol)
   Genes: (BAE67_RS17045 or WP_000154044.1) or (WP_001256538.1 or BAE67_RS22775)

117. isopentadecanoyl-CDPdiacylglycerol-serine O-phosphatidyltransferase, EC 2.7.8.8
   CDP-1,2-diisopentadecanoylglycerol (13-methyl-tetradecanoyl, iso-C15) + L-serine → CMP + H+ + Phosphatidylserine (13-methyl-tetradecanoyl, iso-C15)  (cytosol)
   Genes: BAE67_RS04255

118. isopentadecanoyl-phosphatidylserine decarboxylase, EC 4.1.1.65
   H+ + Phosphatidylserine (13-methyl-tetradecanoyl, iso-C15) → CO2 + Phosphatidylethanolamine (13-methyl-tetradecanoyl, iso-C15)  (cytosol)
   Genes: BAE67_RS13475

119. isohexadecanoyl-glycerol-3-phosphate O-acyltransferase, EC 2.3.1.15
   Glycerol 3-phosphate + H+ + fa6coa,Iso-C16:0 CoA Isohexadecanoyl-CoA → 1-isohexadecanoyl-sn-glycerol 3-phosphate (14-methyl-pentadecanoyl, iso-C16) + CoA  (cytosol)
   Genes: (BAE67_RS12675 or WP_001272796.1) or (BAE67_RS07160 and BAE67_RS21560)

120. isohexadecanoyl-1-acylglycerol-3-phosphate O-acyltransferase, EC 2.3.1.51
   1-isohexadecanoyl-sn-glycerol 3-phosphate (14-methyl-pentadecanoyl, iso-C16) + fa6coa,Iso-C16:0 CoA Isohexadecanoyl-CoA → CoA + H+ + 1,2-diisohexadecanoyl-sn-glycerol 3-phosphate (14-methyl-pentadecanoyl, iso-C16)  (cytosol)
   Genes: WP_000965703.1 or BAE67_RS06960

121. isohexadecanoyl-phosphatidate cytidylyltransferase, EC 2.7.7.41
   CTP + H+ + 1,2-diisohexadecanoyl-sn-glycerol 3-phosphate (14-methyl-pentadecanoyl, iso-C16) → CDP-1,2-diisohexadecanoylglycerol (14-methyl-pentadecanoyl, iso-C16) + Diphosphate  (cytosol)
   Genes: BAE67_RS23290 or WP_000922446.1 or BAE67_RS15730

122. isohexadecanoyl-CDPdiacylglycerolsn-glycerol-3-phosphate 3-phosphatidyltransferase, EC 2.7.8.5
   CDP-1,2-diisohexadecanoylglycerol (14-methyl-pentadecanoyl, iso-C16) + Glycerol 3-phosphate → CMP + H+ + Phosphatidylglycerophosphate (14-methylpentadecanoyl, iso-C16)  (cytosol)
   Genes: WP_001160187.1 or BAE67_RS00540 or BAE67_RS23285

123. isohexadecanoyl-Phosphatidylglycerophosphate phosphohydrolase, EC 3.1.3.27
   H2O + Phosphatidylglycerophosphate (14-methylpentadecanoyl, iso-C16) → Phosphatidylglycerol (14-methylpentadecanoyl, iso-C16) + phosphate  (cytosol)
   Genes: (WP_000154044.1 or BAE67_RS17045) or (WP_001256538.1 or BAE67_RS22775)

124. isohexadecanoyl-CDPdiacylglycerol-serine O-phosphatidyltransferase, EC 2.7.8.8
   CDP-1,2-diisohexadecanoylglycerol (14-methyl-pentadecanoyl, iso-C16) + L-serine → CMP + H+ + Phosphatidylserine (14-methyl-pentadecanoyl, iso-C16)  (cytosol)
   Genes: BAE67_RS04255

125. isohexadecanoyl-phosphatidylserine decarboxylase, EC 4.1.1.65
   H+ + Phosphatidylserine (14-methyl-pentadecanoyl, iso-C16) → CO2 + Phosphatidylethanolamine (14-methyl-pentadecanoyl, iso-C16)  (cytosol)
   Genes: BAE67_RS13475

126. isoheptadecanoyl-glycerol-3-phosphate O-acyltransferase, EC 2.3.1.15
   Glycerol 3-phosphate + fa11coa, Iso-C17:0 CoA Isoheptadecanoyl-CoA → 1-isoheptadecanoyl-sn-glycerol 3-phosphate (15-methyl-hexadecanoyl, iso-C17) + CoA  (cytosol)
   Genes: (BAE67_RS12675 or WP_001272796.1) or (BAE67_RS07160 and BAE67_RS21560)

127. isoheptadecanoyl-1-acylglycerol-3-phosphate O-acyltransferase, EC 2.3.1.51
   1-isoheptadecanoyl-sn-glycerol 3-phosphate (15-methyl-hexadecanoyl, iso-C17) + fa11coa, Iso-C17:0 CoA Isoheptadecanoyl-CoA → CoA + 1,2-diisoheptadecanoyl-sn-glycerol 3-phosphate (15-methyl-hexadecanoyl, iso-C17)  (cytosol)
   Genes: WP_000965703.1 or BAE67_RS06960

128. isoheptadecanoyl-phosphatidate cytidylyltransferase, EC 2.7.7.41
   CTP + H+ + 1,2-diisoheptadecanoyl-sn-glycerol 3-phosphate (15-methyl-hexadecanoyl, iso-C17) → CDP-1,2-diisoheptadecanoylglycerol (15-methyl-hexadecanoyl, iso-C17) + Diphosphate  (cytosol)
   Genes: BAE67_RS23290 or WP_000922446.1 or BAE67_RS15730

129. isoheptadecanoyl-CDPdiacylglycerolsn-glycerol-3-phosphate 3-phosphatidyltransferase, EC 2.7.8.5
   CDP-1,2-diisoheptadecanoylglycerol (15-methyl-hexadecanoyl, iso-C17) + Glycerol 3-phosphate → CMP + H+ + Phosphatidylglycerophosphate (15-methyl-hexadecanoyl, iso-C17)  (cytosol)
   Genes: BAE67_RS00540 or WP_001160187.1 or BAE67_RS23285

130. isoheptadecanoyl-Phosphatidylglycerophosphate phosphohydrolase, EC 3.1.3.27
   H2O + Phosphatidylglycerophosphate (15-methyl-hexadecanoyl, iso-C17) → Phosphatidylglycerol (15-methyl-hexadecanoyl, iso-C17) + phosphate  (cytosol)
   Genes: (WP_000154044.1 or BAE67_RS17045) or (WP_001256538.1 or BAE67_RS22775)

131. isoheptadecanoyl-CDPdiacylglycerol-serine O-phosphatidyltransferase, EC 2.7.8.8
   CDP-1,2-diisoheptadecanoylglycerol (15-methyl-hexadecanoyl, iso-C17) + L-serine → CMP + H+ + Phosphatidylserine (15-methyl-hexadecanoyl, iso-C17)  (cytosol)
   Genes: BAE67_RS04255

132. isoheptadecanoyl-phosphatidylserine decarboxylase, EC 4.1.1.65
   H+ + Phosphatidylserine (15-methyl-hexadecanoyl, iso-C17) → CO2 + Phosphatidylethanolamine (15-methyl-hexadecanoyl, iso-C17)  (cytosol)
   Genes: BAE67_RS13475

133. Glycerol-3-Phosphate Dehydrogenase (NAD), EC 1.1.1.94
   Glycerol 3-phosphate + NAD+ ⇌ Dihydroxyacetone phosphate + H+ + NADH  (cytosol)
   Genes: BAE67_RS10110 or BAE67_RS10110

134. Alkaline Phosphatase, EC 3.1.3.1
   Dihydroxyacetone phosphate + H2O → glycerone + phosphate  (cytosol)
   Genes: BAE67_RS16865 or WP_001351506.1

135. Acyl-CoA:glycerone-phosphate O-acyltransferase
   Acyl coenzyme A + Dihydroxyacetone phosphate ⇌ 1-acylglycerone 3-phosphate(2-) + CoA + H+  (cytosol)
   Genes: BAE67_RS12500 or WP_001122789.1

136. glycerol-3-phosphate dehydrogenase (NADP), EC 1.1.1.94
   Glycerol 3-phosphate + NADP+ → Dihydroxyacetone phosphate + H+ + NADPH  (cytosol)
   Genes: BAE67_RS10110 or BAE67_RS10110

137. glycerol-3-phosphate dehydrogenase (ubiquinone-8), EC 1.1.99.5
   Glycerol 3-phosphate + Ubiquinone-8 → Dihydroxyacetone phosphate + Ubiquinol-8  (cytosol)
   Genes: WP_000448139.1

138. glycerol-3-phosphate dehydrogenase (menaquinone-8), EC 1.1.99.5
   Glycerol 3-phosphate + Menaquinone 8 → Dihydroxyacetone phosphate + Menaquinol 8  (cytosol)
   Genes: BAE67_RS08945 or ((BAE67_RS02420 or WP_001209921.1) and (WP_000857257.1 or BAE67_RS02415))

139. glycerol-3-phosphate dehydrogenase (demethylmenaquinone-8), EC 1.1.99.5
   2-Demethylmenaquinone 8 + Glycerol 3-phosphate → 2-Demethylmenaquinol 8 + Dihydroxyacetone phosphate  (cytosol)
   Genes: BAE67_RS08945 or ((WP_000857257.1 or BAE67_RS02415) and (WP_001209921.1 or BAE67_RS02420))

140. glycerol 3 phosphate dehydrogenase FAD irreversible
   FAD + Glycerol 3-phosphate → Dihydroxyacetone phosphate + FADH2  (cytosol)
   Genes: (BAE67_RS02420 or WP_001209921.1) or BAE67_RS08945 or (WP_000857257.1 or BAE67_RS02415) or WP_000448139.1

141. Glycerol:NADP+ Oxidoreductase, EC 1.1.1.72
   Glycerol + NADP+ ⇌ D-Glyceraldehyde + H+ + NADPH  (cytosol)
   Genes: WP_001058807.1

142. Phosphatidylserine syntase (n-C14:0), EC 2.7.8.8
   CDP-1,2-ditetradecanoylglycerol + L-serine → CMP + H+ + phosphatidylserine (ditetradecanoyl, n-C14:0)  (cytosol)
   Genes: BAE67_RS04255

143. Phosphatidylserine decarboxylase (n-C14:0), EC 4.1.1.65
   H+ + phosphatidylserine (ditetradecanoyl, n-C14:0) → CO2 + phosphatidylethanolamine (ditetradecanoyl, n-C14:0)  (cytosol)
   Genes: BAE67_RS13475

144. N-Acyl-L-amino-acid amidohydrolase
   N-Acyl-L-amino acid + H2O ⇌ R total + H+ + L-2-Amino acid  (cytosol)
   Genes: WP_001277801.1

145. 6-carboxyhexanoate-CoA ligase, EC 6.2.1.14
   ATP + CoA + Pimelate → AMP + Pimeloyl-CoA + Diphosphate  (cytosol)

146. diacylglycerol kinase (n-C12:0), EC 2.7.1.107
   1,2-Diacyl-sn-glycerol (didodecanoyl, n-C12:0) + ATP → ADP + H+ + 1,2-didodecanoyl-sn-glycerol 3-phosphate  (cytosol)
   Genes: WP_000002907.1 or BAE67_RS12680

147. diacylglycerol kinase (n-C14:0), EC 2.7.1.107
   1,2-Diacyl-sn-glycerol (ditetradecanoyl, n-C14:0) + ATP → ADP + H+ + 1,2-ditetradecanoyl-sn-glycerol 3-phosphate  (cytosol)
   Genes: BAE67_RS12680 or WP_000002907.1

148. diacylglycerol kinase (n-C14:1), EC 2.7.1.107
   1,2-Diacyl-sn-glycerol (ditetradec-7-enoyl, n-C14:1) + ATP → ADP + H+ + 1,2-ditetradec-7-enoyl-sn-glycerol 3-phosphate  (cytosol)
   Genes: WP_000002907.1 or BAE67_RS12680

149. diacylglycerol kinase (n-C16:0), EC 2.7.1.107
   1,2-Diacyl-sn-glycerol (dihexadecanoyl, n-C16:0) + ATP → ADP + H+ + 1,2-dihexadecanoyl-sn-glycerol 3-phosphate  (cytosol)
   Genes: BAE67_RS12680 or WP_000002907.1

150. diacylglycerol kinase (n-C16:1), EC 2.7.1.107
   1,2-Diacyl-sn-glycerol (dihexadec-9-enoyl, n-C16:1) + ATP → ADP + H+ + 1,2-dihexadec-9-enoyl-sn-glycerol 3-phosphate  (cytosol)
   Genes: WP_000002907.1 or BAE67_RS12680

151. diacylglycerol kinase (n-C18:0), EC 2.7.1.107
   1,2-Diacyl-sn-glycerol (dioctadecanoyl, n-C18:0) + ATP → ADP + H+ + 1,2-dioctadecanoyl-sn-glycerol 3-phosphate  (cytosol)
   Genes: WP_000002907.1 or BAE67_RS12680

152. diacylglycerol kinase (n-C18:1), EC 2.7.1.107
   1,2-Diacyl-sn-glycerol (dioctadec-11-enoyl, n-C18:1) + ATP → ADP + H+ + 1,2-dioctadec-11-enoyl-sn-glycerol 3-phosphate  (cytosol)
   Genes: BAE67_RS12680 or WP_000002907.1

153. Ethanolamine-Phosphate Cytidylyltransferase, EC 2.7.7.14
   (2-Aminoethyl)phosphonate + CTP + H+ → CMP-2-aminoethylphosphonate + Diphosphate  (cytosol)
   Genes: BAE67_RS18085

154. Glycerophosphodiester Phosphodiesterase (Glycerophosphocholine), EC 3.1.4.2, 3.1.4.46
   sn-Glycero-3-phosphocholine + H2O → Choline + Glycerol 3-phosphate + H+  (cytosol)
   Genes: (WP_000779084.1 or BAE67_RS09060 or WP_000073609.1) or BAE67_RS02405

155. Choline dehydrogenase (NADP)
   Choline + NADP+ ⇌ betaine aldehyde + H+ + NADPH  (cytosol)
   Genes: WP_000737352.1 or WP_000061766.1 or BAE67_RS22235 or BAE67_RS28315 or WP_001386983.1 or BAE67_RS16605 or BAE67_RS11790 or BAE67_RS23630 or BAE67_RS09990 or BAE67_RS14045

156. Phosphatidylcholine:Sterol O-Acyltransferase, EC 2.3.1.43
   cholesterol + Phosphatidylcholine → lysophosphatidylcholine + cholesterol ester  (cytosol)
   Genes: WP_000118840.1 or WP_000524972.1 or BAE67_RS19085

157. Lysolecithin 2,3-acylmutase
   2-Acyl-Sn-Glycero-3-Phosphocholine ⇌ lysophosphatidylcholine  (cytosol)
   Genes: BAE67_RS07770 or WP_000071141.1

158. anteisoheptadecanoyl-Diacylglycerol kinase, EC 2.7.1.107
   1,2-Dianteisoheptadecanoyl-sn-glycerol + ATP → ADP + H+ + 1,2-dianteisoheptadecanoyl-sn-glycerol 3-phosphate (14-methyl-hexadecanoyl, anteiso-C17)  (cytosol)
   Genes: WP_000002907.1 or BAE67_RS12680

159. anteisopentadecanoyl-Diacylglycerol kinase, EC 2.7.1.107
   1,2-Dianteisopentadecanoyl-sn-glycerol + ATP → ADP + H+ + 1,2-dianteisopentadecanoyl-sn-glycerol 3-phosphate (12-methyl-tetradecanoyl, anteiso-C15)  (cytosol)
   Genes: BAE67_RS12680 or WP_000002907.1

160. isoheptadecanoyl-Diacylglycerol kinase, EC 2.7.1.107
   1,2-Diisoheptadecanoyl-sn-glycerol + ATP → ADP + H+ + 1,2-diisoheptadecanoyl-sn-glycerol 3-phosphate (15-methyl-hexadecanoyl, iso-C17)  (cytosol)
   Genes: BAE67_RS12680 or WP_000002907.1

161. isohexadecanoyl-Diacylglycerol kinase, EC 2.7.1.107
   1,2-Diisohexadecanoyl-sn-glycerol + ATP → ADP + H+ + 1,2-diisohexadecanoyl-sn-glycerol 3-phosphate (14-methyl-pentadecanoyl, iso-C16)  (cytosol)
   Genes: BAE67_RS12680 or WP_000002907.1

162. isopentadecanoyl-Diacylglycerol kinase, EC 2.7.1.107
   1,2-Diisopentadecanoyl-sn-glycerol + ATP → ADP + H+ + 1,2-diisopentadecanoyl-sn-glycerol 3-phosphate (13-methyl-tetradecanoyl, iso-C15)  (cytosol)
   Genes: WP_000002907.1 or BAE67_RS12680

163. isotetradecanoyl-Diacylglycerol kinase, EC 2.7.1.107
   1,2-Diisotetradecanoyl-sn-glycerol + ATP → ADP + H+ + 1,2-diisotetradecanoyl-sn-glycerol 3-phosphate (12-methyl-tridecanoyl, iso-C14)  (cytosol)
   Genes: BAE67_RS12680 or WP_000002907.1

164. Lysophospholipase L1 (2-acylglycerophosphoethanolamine, n-C12:0), EC 3.1.1.5
   1-Acyl-sn-glycero-3-phosphoethanolamine (n-C12:0) + H2O → laurate + sn-Glycero-3-phosphoethanolamine + H+  (cytosol)
   Genes: WP_000487654.1 or BAE67_RS11540

165. Glycerophosphodiester phosphodiesterase (Glycerophosphoethanolamine), EC 3.1.4.46
   sn-Glycero-3-phosphoethanolamine + H2O → Ethanolamine + Glycerol 3-phosphate + H+  (cytosol)
   Genes: (WP_000779084.1 or WP_000073609.1 or BAE67_RS09060) or BAE67_RS02405

166. Lysophospholipase L1 (2-acylglycerophosphoethanolamine, n-C14:0), EC 3.1.1.5
   1-Acyl-sn-glycero-3-phosphoethanolamine (n-C14:0) + H2O → sn-Glycero-3-phosphoethanolamine + H+ + tetradecanoate (n-C14:0)  (cytosol)
   Genes: WP_000487654.1 or BAE67_RS11540

167. Lysophospholipase L1 (2-acylglycerophosphoethanolamine, n-C14:1), EC 3.1.1.5
   1-Acyl-sn-glycero-3-phosphoethanolamine (n-C14:1) + H2O → sn-Glycero-3-phosphoethanolamine + H+ + tetradecenoate (n-C14:1)  (cytosol)
   Genes: BAE67_RS11540 or WP_000487654.1

168. Lysophospholipase L1 (2-acylglycerophosphoethanolamine, n-C16:0), EC 3.1.1.5
   1-Acyl-sn-glycero-3-phosphoethanolamine (n-C16:0) + H2O → sn-Glycero-3-phosphoethanolamine + H+ + Hexadecanoate (n-C16:0)  (cytosol)
   Genes: BAE67_RS11540 or WP_000487654.1

169. Lysophospholipase L1 (2-acylglycerophosphoethanolamine, n-C16:1), EC 3.1.1.5
   1-Acyl-sn-glycero-3-phosphoethanolamine (n-C16:1) + H2O → sn-Glycero-3-phosphoethanolamine + H+ + Hexadecenoate (n-C16:1)  (cytosol)
   Genes: WP_000487654.1 or BAE67_RS11540

170. Lysophospholipase L1 (2-acylglycerophosphoethanolamine, n-C18:0), EC 3.1.1.5
   1-Acyl-sn-glycero-3-phosphoethanolamine (n-C18:0) + H2O → sn-Glycero-3-phosphoethanolamine + H+ + octadecanoate (n-C18:0)  (cytosol)
   Genes: BAE67_RS11540 or WP_000487654.1

171. Lysophospholipase L1 (2-acylglycerophosphoethanolamine, n-C18:1), EC 3.1.1.5
   1-Acyl-sn-glycero-3-phosphoethanolamine (n-C18:1) + H2O → sn-Glycero-3-phosphoethanolamine + H+ + octadecenoate (n-C18:1)  (cytosol)
   Genes: WP_000487654.1 or BAE67_RS11540

172. Lysophospholipase L1 (2-acylglycerophosphoglycerol, n-C12:0), EC 3.1.1.5
   1-Acyl-sn-glycero-3-phosphoglycerol (n-C12:0) + H2O → laurate + Glycerophosphoglycerol + H+  (cytosol)
   Genes: WP_000487654.1 or BAE67_RS11540

173. Glycerophosphodiester phosphodiesterase (Glycerophosphoglycerol), EC 3.1.4.46
   Glycerophosphoglycerol + H2O → Glycerol 3-phosphate + Glycerol + H+  (cytosol)
   Genes: (WP_000779084.1 or BAE67_RS09060 or WP_000073609.1) or BAE67_RS02405

174. Lysophospholipase L1 (2-acylglycerophosphoglycerol, n-C14:0), EC 3.1.1.5
   1-Acyl-sn-glycero-3-phosphoglycerol (n-C14:0) + H2O → Glycerophosphoglycerol + H+ + tetradecanoate (n-C14:0)  (cytosol)
   Genes: BAE67_RS11540 or WP_000487654.1

175. Lysophospholipase L1 (2-acylglycerophosphoglycerol, n-C14:1), EC 3.1.1.5
   1-Acyl-sn-glycero-3-phosphoglycerol (n-C14:1) + H2O → Glycerophosphoglycerol + H+ + tetradecenoate (n-C14:1)  (cytosol)
   Genes: WP_000487654.1 or BAE67_RS11540

176. Lysophospholipase L1 (2-acylglycerophosphoglycerol, n-C16:0), EC 3.1.1.5
   1-Acyl-sn-glycero-3-phosphoglycerol (n-C16:0) + H2O → Glycerophosphoglycerol + H+ + Hexadecanoate (n-C16:0)  (cytosol)
   Genes: WP_000487654.1 or BAE67_RS11540

177. Lysophospholipase L1 (2-acylglycerophosphoglycerol, n-C16:1), EC 3.1.1.5
   1-Acyl-sn-glycero-3-phosphoglycerol (n-C16:1) + H2O → Glycerophosphoglycerol + H+ + Hexadecenoate (n-C16:1)  (cytosol)
   Genes: WP_000487654.1 or BAE67_RS11540

178. Lysophospholipase L1 (2-acylglycerophosphoglycerol, n-C18:0), EC 3.1.1.5
   1-Acyl-sn-glycero-3-phosphoglycerol (n-C18:0) + H2O → Glycerophosphoglycerol + H+ + octadecanoate (n-C18:0)  (cytosol)
   Genes: BAE67_RS11540 or WP_000487654.1

179. Lysophospholipase L1 (2-acylglycerophosphoglycerol, n-C18:1), EC 3.1.1.5
   1-Acyl-sn-glycero-3-phosphoglycerol (n-C18:1) + H2O → Glycerophosphoglycerol + H+ + octadecenoate (n-C18:1)  (cytosol)
   Genes: WP_000487654.1 or BAE67_RS11540

180. Lysophospholipase L2 (2-acylglycerophosphotidate, n-C12:0), EC 3.1.1.5
   2-dodecanoyl-sn-glycerol 3-phosphate + H2O → laurate + Glycerol 3-phosphate + 2 H+  (cytosol)
   Genes: WP_000487654.1 or BAE67_RS11540

181. Lysophospholipase L2 (2-acylglycerophosphotidate, n-C14:0), EC 3.1.1.5
   2-tetradecanoyl-sn-glycerol 3-phosphate + H2O → Glycerol 3-phosphate + 2 H+ + tetradecanoate (n-C14:0)  (cytosol)
   Genes: WP_000487654.1 or BAE67_RS11540

182. Lysophospholipase L2 (2-acylglycerophosphotidate, n-C14:1), EC 3.1.1.5
   2-tetradec-7-enoyl-sn-glycerol 3-phosphate + H2O → Glycerol 3-phosphate + 2 H+ + tetradecenoate (n-C14:1)  (cytosol)
   Genes: BAE67_RS11540 or WP_000487654.1

183. Lysophospholipase L2 (2-acylglycerophosphotidate, n-C16:0), EC 3.1.1.5
   2-hexadecanoyl-sn-glycerol 3-phosphate + H2O → Glycerol 3-phosphate + 2 H+ + Hexadecanoate (n-C16:0)  (cytosol)
   Genes: WP_000487654.1 or BAE67_RS11540

184. Lysophospholipase L2 (2-acylglycerophosphotidate, n-C16:1), EC 3.1.1.5
   2-hexadec-9-enoyl-sn-glycerol 3-phosphate + H2O → Glycerol 3-phosphate + 2 H+ + Hexadecenoate (n-C16:1)  (cytosol)
   Genes: WP_000487654.1 or BAE67_RS11540

185. Lysophospholipase L2 (2-acylglycerophosphotidate, n-C18:0), EC 3.1.1.5
   2-octadecanoyl-sn-glycerol 3-phosphate + H2O → Glycerol 3-phosphate + 2 H+ + octadecanoate (n-C18:0)  (cytosol)
   Genes: BAE67_RS11540 or WP_000487654.1

186. Lysophospholipase L2 (2-acylglycerophosphotidate, n-C18:1), EC 3.1.1.5
   2-octadec-11-enoyl-sn-glycerol 3-phosphate + H2O → Glycerol 3-phosphate + 2 H+ + octadecenoate (n-C18:1)  (cytosol)
   Genes: WP_000487654.1 or BAE67_RS11540

187. Lysophospholipase L2 (2-acylglycerophosphoethanolamine, n-C12:0), EC 3.1.1.5
   2-Acyl-sn-glycero-3-phosphoethanolamine (n-C12:0) + H2O → laurate + sn-Glycero-3-phosphoethanolamine + H+  (cytosol)
   Genes: BAE67_RS11540 or WP_000487654.1

188. Lysophospholipase L2 (2-acylglycerophosphoethanolamine, n-C14:0), EC 3.1.1.5
   2-Acyl-sn-glycero-3-phosphoethanolamine (n-C14:0) + H2O → sn-Glycero-3-phosphoethanolamine + H+ + tetradecanoate (n-C14:0)  (cytosol)
   Genes: WP_000487654.1 or BAE67_RS11540

189. Lysophospholipase L2 (2-acylglycerophosphoethanolamine, n-C14:1), EC 3.1.1.5
   2-Acyl-sn-glycero-3-phosphoethanolamine (n-C14:1) + H2O → sn-Glycero-3-phosphoethanolamine + H+ + tetradecenoate (n-C14:1)  (cytosol)
   Genes: BAE67_RS11540 or WP_000487654.1

190. Lysophospholipase L2 (2-acylglycerophosphoethanolamine, n-C16:0), EC 3.1.1.5
   2-Acyl-sn-glycero-3-phosphoethanolamine (n-C16:0) + H2O → sn-Glycero-3-phosphoethanolamine + H+ + Hexadecanoate (n-C16:0)  (cytosol)
   Genes: WP_000487654.1 or BAE67_RS11540

191. Lysophospholipase L2 (2-acylglycerophosphoethanolamine, n-C16:1), EC 3.1.1.5
   2-Acyl-sn-glycero-3-phosphoethanolamine (n-C16:1) + H2O → sn-Glycero-3-phosphoethanolamine + H+ + Hexadecenoate (n-C16:1)  (cytosol)
   Genes: BAE67_RS11540 or WP_000487654.1

192. Lysophospholipase L2 (2-acylglycerophosphoethanolamine, n-C18:0), EC 3.1.1.5
   2-Acyl-sn-glycero-3-phosphoethanolamine (n-C18:0) + H2O → sn-Glycero-3-phosphoethanolamine + H+ + octadecanoate (n-C18:0)  (cytosol)
   Genes: BAE67_RS11540 or WP_000487654.1

193. Lysophospholipase L2 (2-acylglycerophosphoethanolamine, n-C18:1), EC 3.1.1.5
   2-Acyl-sn-glycero-3-phosphoethanolamine (n-C18:1) + H2O → sn-Glycero-3-phosphoethanolamine + H+ + octadecenoate (n-C18:1)  (cytosol)
   Genes: BAE67_RS11540 or WP_000487654.1

194. Lysophospholipase L2 (2-acylglycerophosphoglycerol, n-C12:0), EC 3.1.1.5
   2-Acyl-sn-glycero-3-phosphoglycerol (n-C12:0) + H2O → laurate + Glycerophosphoglycerol + H+  (cytosol)
   Genes: BAE67_RS11540 or WP_000487654.1

195. Lysophospholipase L2 (2-acylglycerophosphoglycerol, n-C14:0), EC 3.1.1.5
   2-Acyl-sn-glycero-3-phosphoglycerol (n-C14:0) + H2O → Glycerophosphoglycerol + H+ + tetradecanoate (n-C14:0)  (cytosol)
   Genes: BAE67_RS11540 or WP_000487654.1

196. Lysophospholipase L2 (2-acylglycerophosphoglycerol, n-C14:1), EC 3.1.1.5
   2-Acyl-sn-glycero-3-phosphoglycerol (n-C14:1) + H2O → Glycerophosphoglycerol + H+ + tetradecenoate (n-C14:1)  (cytosol)
   Genes: WP_000487654.1 or BAE67_RS11540

197. Lysophospholipase L2 (2-acylglycerophosphoglycerol, n-C16:0), EC 3.1.1.5
   2-Acyl-sn-glycero-3-phosphoglycerol (n-C16:0) + H2O → Glycerophosphoglycerol + H+ + Hexadecanoate (n-C16:0)  (cytosol)
   Genes: BAE67_RS11540 or WP_000487654.1

198. Lysophospholipase L2 (2-acylglycerophosphoglycerol, n-C16:1), EC 3.1.1.5
   2-Acyl-sn-glycero-3-phosphoglycerol (n-C16:1) + H2O → Glycerophosphoglycerol + H+ + Hexadecenoate (n-C16:1)  (cytosol)
   Genes: BAE67_RS11540 or WP_000487654.1

199. Lysophospholipase L2 (2-acylglycerophosphoglycerol, n-C18:0), EC 3.1.1.5
   2-Acyl-sn-glycero-3-phosphoglycerol (n-C18:0) + H2O → Glycerophosphoglycerol + H+ + octadecanoate (n-C18:0)  (cytosol)
   Genes: BAE67_RS11540 or WP_000487654.1

200. Lysophospholipase L2 (2-acylglycerophosphoglycerol, n-C18:1), EC 3.1.1.5
   2-Acyl-sn-glycero-3-phosphoglycerol (n-C18:1) + H2O → Glycerophosphoglycerol + H+ + octadecenoate (n-C18:1)  (cytosol)
   Genes: BAE67_RS11540 or WP_000487654.1

201. Serine-phosphoethanolamine ethanolaminephosphohydrolase
   H2O + Serine phosphoethanolamine ⇌ O-phosphonatoethanaminium(1-) + H+ + L-serine  (cytosol)
   Genes: BAE67_RS07015

202. Phosphoethanolamine Cytidyltransferase, EC 2.7.7.14
   CTP + O-phosphonatoethanaminium(1-) + H+ → CDP-ethanolamine(1-) + Diphosphate  (cytosol)
   Genes: BAE67_RS18085

203. Alkyl Acylglycerol Phosphoethanolamine Transferase
   1-alkyl 2-acylglycerol + CDP-ethanolamine(1-) + H+ → 1-alkyl 2-acylglycerol 3-phosphoethanolamine + CMP + H2O  (cytosol)
   Genes: WP_000964131.1 or BAE67_RS15295

204. S-Adenosyl-L-Methionine:Ethanolamine-Phosphate N-Methyltransferase, EC 2.1.1.103
   S-Adenosyl-L-methionine + O-phosphonatoethanaminium(1-) ⇌ N-methylethanolaminium phosphate(1-) + S-Adenosyl-L-homocysteine + H+  (cytosol)
   Genes: WP_000139040.1

205. CTP:N-methylethanolamine-phosphate cytidylyltransferase
   N-methylethanolaminium phosphate(1-) + CTP + H+ ⇌ CDP-N-methylethanolamine + Diphosphate  (cytosol)
   Genes: WP_000246138.1 or BAE67_RS04980